Pathway: Secondary bile acid biosynthesis - Bifidobacterium adolescentis BBMN23
KEGG pathway bado00121
Organism: Bifidobacterium adolescentis BBMN23 (Prokaryotes > Bacteria > Actinomycetota > Bifidobacterium)
The steps and any description are KEGG's general ones. This genome's genes are matched to them by orthology.
Only part of this genome's gene assignments is listed here.
Class: Metabolism > Lipid metabolism

The secondary bile acids are derived from the primary bile acids by the enzymatic action of intestinal bacteria through the process of deconjugation and dehydroxylation. The secondary bile acids in humans include deoxycholic acid and lithocholic acid, formed from the 7alpha-dehydroxylation of cholic acid and chenodeoxycholic acid, respectively.

## Genes
- BBMN23_0992: choloylglycine hydrolase [K01442; EC 3.5.1.24]
